Metabolic pathways - Chromobacterium subtsugae (part 5 of 5)
KEGG pathway csut01100
Organism: Chromobacterium subtsugae (Prokaryotes > Bacteria > Betaproteobacteria > Chromobacterium)
Projected from a reference pathway through KEGG orthologs, so not all of it need apply to this organism.
Only part of this genome's gene assignments is listed here.

Further reactions
CMP <=> Cytidine. dGTP + Cytidine <=> dGDP + CMP (R02091). Catalysed by uridine kinase: udk.
CMP <=> Cytidine. dCTP + Cytidine <=> dCDP + CMP (R02371). Catalysed by uridine kinase: udk.
CMP <=> Cytidine. dUTP + Cytidine <=> dUDP + CMP (R02372). Catalysed by uridine kinase: udk.
CDP <=> CMP. ATP + CMP <=> ADP + CDP (R00512, EC 2.7.4.25). Catalysed by CMP/dCMP kinase: cmk (U6115_09185).
dCTP <=> dUTP. dCTP + H2O <=> dUTP + Ammonia (R02325, EC 3.5.4.13). Catalysed by dCTP deaminase: dcd (U6115_06565).
dUDP <=> dUMP. ATP + dUMP <=> ADP + dUDP (R02098, EC 2.7.4.9). Catalysed by dTMP kinase: tmk.
dUTP <=> UTP. UTP + Formate <=> dUTP + CO2 + H2O (R11635, EC 1.1.98.6). Catalysed by ribonucleoside-triphosphate reductase (formate): nrdD.
CTP <=> dCTP. CTP + Formate <=> dCTP + CO2 + H2O (R11636, EC 1.1.98.6). Catalysed by ribonucleoside-triphosphate reductase (formate): nrdD.
L-Serine <=> 5,10-Methylenetetrahydromethanopterin. L-Serine + 5,6,7,8-Tetrahydromethanopterin <=> 5,10-Methylenetetrahydromethanopterin + Glycine + H2O (R09099, EC 2.1.2.1). Catalysed by glycine hydroxymethyltransferase: glyA.
Chitobiose <=> N-Acetyl-D-glucosamine. Chitobiose + H2O <=> 2 N-Acetyl-D-glucosamine (R00022, EC 3.2.1.52). Catalysed by beta-N-acetylhexosaminidase: nagZ (U6115_01405), nagZ (U6115_14510).
Uroporphyrinogen I <=> Coproporphyrinogen I. Uroporphyrinogen I <=> Coproporphyrinogen I + 4 CO2 (R04972, EC 4.1.1.37). Catalysed by uroporphyrinogen decarboxylase: hemE.
Hydroxyproline <=> L-1-Pyrroline-3-hydroxy-5-carboxylate. Hydroxyproline + NAD+ <=> L-1-Pyrroline-3-hydroxy-5-carboxylate + NADH + H+ (R03291, EC 1.5.1.2). Catalysed by pyrroline-5-carboxylate reductase: proC.
Hydroxyproline <=> L-1-Pyrroline-3-hydroxy-5-carboxylate. Hydroxyproline + NADP+ <=> L-1-Pyrroline-3-hydroxy-5-carboxylate + NADPH + H+ (R03293, EC 1.5.1.2). Catalysed by pyrroline-5-carboxylate reductase: proC.
UMP <=> Uridine. UMP + H2O <=> Uridine + Orthophosphate (R00963, EC 3.1.3.5). Catalysed by 5'-nucleotidase: U6115_08195; 5'/3'-nucleotidase: surE; 5'-nucleotidase / UDP-sugar diphosphatase: ushA.
UMP <=> Uracil. UMP + Diphosphate <=> Uracil + 5-Phospho-alpha-D-ribose 1-diphosphate (R00966, EC 2.4.2.9). Catalysed by uracil phosphoribosyltransferase: upp (U6115_06275).
UMP <=> Uridine. UTP + Uridine <=> UDP + UMP (R00967). Catalysed by uridine kinase: udk.
UMP <=> Uridine. GTP + Uridine <=> GDP + UMP (R00968, EC 2.7.1.48). Catalysed by uridine kinase: udk.
UMP <=> Uridine. ITP + Uridine <=> IDP + UMP (R00970). Catalysed by uridine kinase: udk.
UMP <=> Uridine. dGTP + Uridine <=> dGDP + UMP (R01880). Catalysed by uridine kinase: udk.
UMP <=> Uridine. dTTP + Uridine <=> dTDP + UMP (R02097). Catalysed by uridine kinase: udk.
UMP <=> Uridine. dCTP + Uridine <=> dCDP + UMP (R02327). Catalysed by uridine kinase: udk.
UMP <=> Uridine. dUTP + Uridine <=> dUDP + UMP (R02332). Catalysed by uridine kinase: udk.
Thiamin diphosphate <=> Thiamin monophosphate. Thiamin diphosphate + H2O <=> Thiamin monophosphate + Orthophosphate (R00615, EC 3.6.1.-). Catalysed by ribosome biogenesis GTPase / thiamine phosphate phosphatase: rsgA.
Links Ubiquinol and Ubiquinone. 2 Ubiquinol + Oxygen + 4 H+ <=> 2 Ubiquinone + 2 H2O + 4 H+ (R11325, EC 7.1.1.7). Catalysed by cytochrome bd ubiquinol oxidase subunit II: U6115_06095.
Links Ubiquinol and Ubiquinone. 2 Ubiquinol + Oxygen + 8 H+ <=> 2 Ubiquinone + 2 H2O + 8 H+ (R11335, EC 7.1.1.3). Catalysed by cytochrome o ubiquinol oxidase subunit I: cyoB (U6115_20545).
UDP-N-acetylmuramoyl-L-alanyl-gamma-D-glutamyl-meso-2,6-diaminopimelate <=> UDP-N-acetylmuramoyl-L-alanyl-D-glutamyl-6-carboxy-L-lysyl-D-alanyl-D-alanine. ATP + UDP-N-acetylmuramoyl-L-alanyl-gamma-D-glutamyl-meso-2,6-diaminopimelate + D-Alanyl-D-alanine <=> ADP + Orthophosphate + UDP-N-acetylmuramoyl-L-alanyl-D-glutamyl-6-carboxy-L-lysyl-D-alanyl-D-alanine (R04617, EC 6.3.2.10). Catalysed by UDP-N-acetylmuramoyl-tripeptide--D-alanyl-D-alanine ligase: murF (U6115_22470).
UDP-N-acetylmuramoyl-L-alanyl-D-glutamyl-6-carboxy-L-lysyl-D-alanyl-D-alanine <=> Undecaprenyl-diphospho-N-acetylmuramoyl-L-alanyl-D-glutamyl-meso-2,6-diaminopimeloyl-D-alanyl-D-alanine. UDP-N-acetylmuramoyl-L-alanyl-D-glutamyl-6-carboxy-L-lysyl-D-alanyl-D-alanine + di-trans,poly-cis-Undecaprenyl phosphate <=> UMP + Undecaprenyl-diphospho-N-acetylmuramoyl-L-alanyl-D-glutamyl-meso-2,6-diaminopimeloyl-D-alanyl-D-alanine (R05630, EC 2.7.8.13). Catalysed by phospho-N-acetylmuramoyl-pentapeptide-transferase: mraY (U6115_22465).
Undecaprenyl-diphospho-N-acetylmuramoyl-L-alanyl-D-glutamyl-meso-2,6-diaminopimeloyl-D-alanyl-D-alanine <=> Undecaprenyl-diphospho-N-acetylmuramoyl-(N-acetylglucosamine)-L-alanyl-D-glutamyl-meso-2,6-diaminopimeloyl-D-alanyl-D-alanine. Undecaprenyl-diphospho-N-acetylmuramoyl-L-alanyl-D-glutamyl-meso-2,6-diaminopimeloyl-D-alanyl-D-alanine + UDP-N-acetyl-alpha-D-glucosamine <=> Undecaprenyl-diphospho-N-acetylmuramoyl-(N-acetylglucosamine)-L-alanyl-D-glutamyl-meso-2,6-diaminopimeloyl-D-alanyl-D-alanine + UDP (R05032, EC 2.4.1.227). Catalysed by UDP-N-acetylglucosamine--N-acetylmuramyl-(pentapeptide) pyrophosphoryl-undecaprenol N-acetylglucosamine transferase: murG (U6115_22450).
UDP-glucose <=> Cellulose. UDP-glucose + Cellulose <=> UDP + Cellulose (R02889, EC 2.4.1.12). Catalysed by cellulose synthase (UDP-forming): bcsA (U6115_11920).
L-Tryptophan <=> Indolepyruvate. L-Tryptophan + H2O + Oxygen <=> Indolepyruvate + Ammonia + Hydrogen peroxide (R00677, EC 1.4.3.2). Catalysed by L-amino-acid oxidase: U6115_13040.
3-Hydroxyanthranilate <=> Cinnavalininate. 2 3-Hydroxyanthranilate + 4 Oxygen <=> Cinnavalininate + 2 Superoxide + 2 Hydrogen peroxide + 2 H+ (R02670, EC 1.11.1.6). Catalysed by catalase: U6115_06600.
Nicotinate D-ribonucleotide <=> Nicotinate. Nicotinate D-ribonucleotide + Diphosphate + ADP + Orthophosphate <=> Nicotinate + 5-Phospho-alpha-D-ribose 1-diphosphate + ATP + H2O + H+ (R01724, EC 6.3.4.21). Catalysed by nicotinate phosphoribosyltransferase: pncB (U6115_07330).
Nicotinate <=> Nicotinamide. Nicotinamide + H2O <=> Nicotinate + Ammonia (R01268, EC 3.5.1.19). Catalysed by nicotinamidase/pyrazinamidase: pncA (U6115_18450).
Nicotinate D-ribonucleotide <=> Deamino-NAD+. Deamino-NAD+ + H2O <=> AMP + Nicotinate D-ribonucleotide (R03004, EC 3.6.1.22). Catalysed by NAD+ diphosphatase: nudC (U6115_09910).
Nicotinate D-ribonucleotide <=> Nicotinate D-ribonucleoside. Nicotinate D-ribonucleotide + H2O <=> Nicotinate D-ribonucleoside + Orthophosphate (R03346, EC 3.1.3.5). Catalysed by 5'-nucleotidase: U6115_08195; 5'/3'-nucleotidase: surE; 5'-nucleotidase / UDP-sugar diphosphatase: ushA.
Nicotinate D-ribonucleoside <=> Nicotinate. Nicotinate D-ribonucleoside + Orthophosphate <=> Nicotinate + alpha-D-Ribose 1-phosphate + H+ (R02295, EC 2.4.2.1). Catalysed by purine-nucleoside phosphorylase: deoD.
dGDP <=> dGTP. dGTP + Pyruvate <=> dGDP + Phosphoenolpyruvate (R01858, EC 2.7.1.40). Catalysed by pyruvate kinase: pyk.
dGDP <=> dGMP. ATP + dGMP <=> ADP + dGDP (R02090, EC 2.7.4.8). Catalysed by guanylate kinase: gmk.
dCDP <=> dCMP. ATP + dCMP <=> ADP + dCDP (R01665, EC 2.7.4.25). Catalysed by CMP/dCMP kinase: cmk.
L-Alanine <=> Pyruvate. L-Alanine + NAD+ + H2O <=> Pyruvate + Ammonia + NADH + H+ (R00396, EC 1.4.1.1). Catalysed by alanine dehydrogenase: ald (U6115_12150).
L-Alanine <=> D-Alanine (R00401, EC 5.1.1.1). Catalysed by alanine racemase: alr (U6115_05305), alr (U6115_15410).
2,3-Dihydroxytoluene <=> 2-Hydroxy-6-keto-2,4-heptadienoate. 2,3-Dihydroxytoluene + Oxygen <=> 2-Hydroxy-6-keto-2,4-heptadienoate (R04089, EC 1.13.11.2). Catalysed by catechol 2,3-dioxygenase: U6115_10305.
Formate <=> CO2. Formate + NAD+ <=> H+ + CO2 + NADH (R00519, EC 1.17.1.9). Catalysed by formate dehydrogenase major subunit: fdnG (U6115_05065); formate dehydrogenase iron-sulfur subunit: fdxH (U6115_05060).
L-Citrulline <=> L-Arginine. L-Arginine + H2O <=> L-Citrulline + Ammonia (R00552, EC 3.5.3.6). Catalysed by arginine deiminase: U6115_05365.
Indole <=> L-Tryptophan. L-Tryptophan + H2O <=> Indole + Pyruvate + Ammonia (R00673, EC 4.1.99.1). Catalysed by tryptophanase: U6115_18795.
Indole <=> L-Tryptophan. L-Serine + Indole <=> L-Tryptophan + H2O (R00674, EC 4.2.1.20). Catalysed by tryptophan synthase alpha chain: trpA.
O-Phospho-L-serine <=> L-Cysteine. O-Phospho-L-serine + Hydrogen sulfide <=> L-Cysteine + Orthophosphate (R07274, EC 2.5.1.47). Catalysed by cysteine synthase: cysK.
Thymine <=> Thymidine. Thymidine + Orthophosphate <=> Thymine + 2-Deoxy-D-ribose 1-phosphate (R01570, EC 2.4.2.4). Catalysed by thymidine phosphorylase: deoA (U6115_05895).
Thymidine <=> dTMP. dTMP + H2O <=> Thymidine + Orthophosphate (R01569, EC 3.1.3.5, 3.1.3.89). Catalysed by 5'-nucleotidase: U6115_08195; 5'/3'-nucleotidase: surE; 5'-nucleotidase: U6115_02780; 5'-nucleotidase / UDP-sugar diphosphatase: ushA.
7,8-Diaminononanoate <=> 8-Amino-7-(carboxyamino)nonanoate. 7,8-Diaminononanoate + CO2 <=> 8-Amino-7-(carboxyamino)nonanoate (R12933, EC 6.3.3.3). Catalysed by dethiobiotin synthetase: bioD.
Tetrahydrobiopterin <=> 4a-Hydroxytetrahydrobiopterin. L-Phenylalanine + Tetrahydrobiopterin + Oxygen <=> L-Tyrosine + 4a-Hydroxytetrahydrobiopterin (R07211, EC 1.14.16.1). Catalysed by phenylalanine-4-hydroxylase: phhA.
O-Acetyl-L-serine <=> S-Sulfo-L-cysteine. O-Acetyl-L-serine + Thiosulfate <=> S-Sulfo-L-cysteine + Acetate (R03132, EC 2.5.1.144). Catalysed by S-sulfo-L-cysteine synthase (O-acetyl-L-serine-dependent): cysM (U6115_09280).
Reduced FMN <=> Dimethylbenzimidazole. Reduced FMN + Oxygen <=> Dimethylbenzimidazole + D-Erythrose 4-phosphate + H2O (R09083, EC 1.13.11.79). Catalysed by 5,6-dimethylbenzimidazole synthase: bluB (U6115_17200).
S-(Hydroxymethyl)glutathione <=> S-Formylglutathione. S-(Hydroxymethyl)glutathione + NAD+ <=> S-Formylglutathione + NADH + H+ (R06983, EC 1.1.1.284). Catalysed by S-(hydroxymethyl)glutathione dehydrogenase / alcohol dehydrogenase: U6115_03515.
S-Formylglutathione <=> Formate. S-Formylglutathione + H2O <=> Formate + Glutathione (R00527, EC 3.1.2.12). Catalysed by S-formylglutathione hydrolase: fghA (U6115_03510).
Protodeoxyviolaceinic acid <=> Protoviolaceinic acid. Protodeoxyviolaceinic acid + NADH + H+ + Oxygen <=> Protoviolaceinic acid + NAD+ + H2O (R11158, EC 1.14.13.217). Catalysed by protodeoxyviolaceinate monooxygenase: U6115_08065.
5-Oxoproline <=> L-Glutamate. ATP + 5-Oxoproline + 2 H2O <=> ADP + Orthophosphate + L-Glutamate (R00251, EC 3.5.2.9). Catalysed by 5-oxoprolinase (ATP-hydrolysing) subunit A: pxpA (U6115_08560); 5-oxoprolinase (ATP-hydrolysing) subunit B: pxpB (U6115_08570).
Propanoate <=> Propanoyl-CoA. ATP + Propanoate + CoA <=> AMP + Diphosphate + Propanoyl-CoA (R00925, EC 6.2.1.1). Catalysed by acetyl-CoA synthetase: acs.
Agmatine <=> N-Carbamoylputrescine. Agmatine + H2O <=> N-Carbamoylputrescine + Ammonia (R01416, EC 3.5.3.12). Catalysed by agmatine deiminase: U6115_17665.
Spermidine <=> 1,3-Diaminopropane + 4-Aminobutyraldehyde. Spermidine + Oxygen + H2O <=> 1,3-Diaminopropane + 4-Aminobutyraldehyde + Hydrogen peroxide (R01914, EC 1.5.99.6). Catalysed by spermidine dehydrogenase: U6115_09145.
Spermidine <=> 1,3-Diaminopropane + 4-Aminobutyraldehyde. Spermidine + Acceptor + H2O <=> 1,3-Diaminopropane + 4-Aminobutyraldehyde + Reduced acceptor (R01915, EC 1.5.99.6). Catalysed by spermidine dehydrogenase: U6115_09145.
3,4-Dihydroxymandelaldehyde <=> 3,4-Dihydroxyphenylethyleneglycol. 3,4-Dihydroxyphenylethyleneglycol + NAD+ <=> 3,4-Dihydroxymandelaldehyde + NADH + H+ (R04880, EC 1.1.1.1). Catalysed by S-(hydroxymethyl)glutathione dehydrogenase / alcohol dehydrogenase: U6115_03515; acetaldehyde dehydrogenase / alcohol dehydrogenase: adhE.
L-Glutamate 5-semialdehyde <=> L-Glutamate. L-Glutamate 5-semialdehyde + NAD+ + H2O <=> L-Glutamate + NADH + H+ (R00245, EC 1.2.1.88). Catalysed by RHH-type transcriptional regulator, proline utilization regulon repressor / proline dehydrogenase / delta 1-pyrroline-5-carboxylate dehydrogenase: putA.
sn-Glycerol 3-phosphate <=> Glycerone phosphate. sn-Glycerol 3-phosphate + NAD+ <=> Glycerone phosphate + NADH + H+ (R00842, EC 1.1.1.94). Catalysed by glycerol-3-phosphate dehydrogenase (NAD(P)+): U6115_18970.
sn-Glycerol 3-phosphate <=> Glycerone phosphate. sn-Glycerol 3-phosphate + NADP+ <=> Glycerone phosphate + NADPH + H+ (R00844, EC 1.1.1.94). Catalysed by glycerol-3-phosphate dehydrogenase (NAD(P)+): U6115_18970.
sn-Glycerol 3-phosphate <=> Glycerol. ATP + Glycerol <=> ADP + sn-Glycerol 3-phosphate (R00847, EC 2.7.1.30). Catalysed by glycerol kinase: glpK (U6115_01365).
sn-Glycerol 3-phosphate <=> Glycerone phosphate. sn-Glycerol 3-phosphate + FAD <=> Glycerone phosphate + FADH2 (R00848, EC 1.1.5.3). Catalysed by glycerol-3-phosphate dehydrogenase: glpD (U6115_01375).
N-Acetyl-D-glucosamine 6-phosphate <=> D-Glucosamine 6-phosphate. N-Acetyl-D-glucosamine 6-phosphate + H2O <=> D-Glucosamine 6-phosphate + Acetate (R02059, EC 3.5.1.25). Catalysed by N-acetylglucosamine-6-phosphate deacetylase: nagA (U6115_02705).
Ethanolamine <=> Acetaldehyde. Ethanolamine <=> Acetaldehyde + Ammonia (R00749, EC 4.3.1.7). Catalysed by ethanolamine ammonia-lyase large subunit: U6115_18680; ethanolamine ammonia-lyase small subunit: eutC (U6115_18685).
CDP-diacylglycerol <=> Phosphatidylglycerophosphate. CDP-diacylglycerol + sn-Glycerol 3-phosphate <=> CMP + Phosphatidylglycerophosphate (R01801, EC 2.7.8.5). Catalysed by CDP-diacylglycerol---glycerol-3-phosphate 3-phosphatidyltransferase: pgsA (U6115_18255).
D-Glucose 6-phosphate <=> D-Glucose. ATP + D-Glucose <=> ADP + D-Glucose 6-phosphate (R00299, EC 2.7.1.2). Catalysed by glucokinase: U6115_01030.
D-Glucose 6-phosphate <=> D-Fructose 6-phosphate (R00771, EC 5.3.1.9). Catalysed by glucose-6-phosphate isomerase: pgi.
Glutathione <=> Cys-Gly. Glutathione + H2O <=> Cys-Gly + L-Glutamate (R00494, EC 3.4.19.13). Catalysed by gamma-glutamyltranspeptidase / glutathione hydrolase: ggt (U6115_17810).
Cys-Gly <=> Glycine + L-Cysteine. Cys-Gly + H2O <=> L-Cysteine + Glycine (R00899, EC 3.4.11.2, 3.4.13.-). Catalysed by aminopeptidase N: pepN (U6115_18725); dipeptidase D: U6115_11835.
Glutathione <=> (5-L-Glutamyl)-L-amino acid. Glutathione + L-Amino acid <=> Cys-Gly + (5-L-Glutamyl)-L-amino acid (R01262, EC 2.3.2.2). Catalysed by gamma-glutamyltranspeptidase / glutathione hydrolase: ggt.
R-S-Glutathione <=> R-S-Cysteinylglycine. R-S-Glutathione + H2O <=> R-S-Cysteinylglycine + L-Glutamate (R03916, EC 2.3.2.2). Catalysed by gamma-glutamyltranspeptidase / glutathione hydrolase: ggt.
R-S-Cysteinylglycine <=> S-Substituted L-cysteine. R-S-Cysteinylglycine + H2O <=> S-Substituted L-cysteine + Glycine (R04951, EC 3.4.11.2, 3.4.13.-). Catalysed by aminopeptidase N: pepN; dipeptidase D: U6115_11835.
Glutathione disulfide <=> Glutathione. Hydrogen peroxide + 2 Glutathione <=> Glutathione disulfide + 2 H2O (R00274, EC 1.11.1.9). Catalysed by glutathione peroxidase: U6115_19095.
ITP <=> IMP. ITP + H2O <=> IMP + Diphosphate (R00720, EC 3.6.1.66). Catalysed by XTP/dITP diphosphohydrolase: rdgB.
ITP <=> IDP. ATP + IDP <=> ADP + ITP (R00722, EC 2.7.4.6). Catalysed by nucleoside-diphosphate kinase: ndk.
Ethanol <=> Acetaldehyde. Ethanol + NAD+ <=> Acetaldehyde + NADH + H+ (R00754, EC 1.1.1.1). Catalysed by S-(hydroxymethyl)glutathione dehydrogenase / alcohol dehydrogenase: U6115_03515; acetaldehyde dehydrogenase / alcohol dehydrogenase: adhE.
D-Ribose <=> D-Ribose 5-phosphate. ATP + D-Ribose <=> ADP + D-Ribose 5-phosphate (R01051, EC 2.7.1.15). Catalysed by ribokinase: rbsK (U6115_09300).
ADP-ribose <=> D-Ribose 5-phosphate. ADP-ribose + H2O <=> AMP + D-Ribose 5-phosphate (R01054, EC 3.6.1.13, 3.6.1.-). Catalysed by ADP-ribose diphosphatase: U6115_15925.
Butanal <=> Butanoyl-CoA. Butanal + CoA + NAD+ <=> Butanoyl-CoA + NADH + H+ (R01172, EC 1.2.1.10). Catalysed by acetaldehyde dehydrogenase / alcohol dehydrogenase: adhE.
Acyl-[acyl-carrier protein] <=> trans-2,3-Dehydroacyl-[acyl-carrier protein]. Acyl-[acyl-carrier protein] + NADP+ <=> trans-2,3-Dehydroacyl-[acyl-carrier protein] + NADPH + H+ (R01404, EC 1.3.1.10). Catalysed by enoyl-[acyl-carrier protein] reductase I: fabI.
Cob(I)alamin <=> Cobamide coenzyme. ATP + Cob(I)alamin <=> Triphosphate + Cobamide coenzyme (R01492, EC 2.5.1.17). Catalysed by cob(I)alamin adenosyltransferase: cobO.
Deoxycytidine <=> dCMP. dCMP + H2O <=> Deoxycytidine + Orthophosphate (R01664, EC 3.1.3.5, 3.1.3.89). Catalysed by 5'-nucleotidase: U6115_08195; 5'/3'-nucleotidase: surE; 5'-nucleotidase: U6115_02780; 5'-nucleotidase / UDP-sugar diphosphatase: ushA.
(R)-S-Lactoylglutathione <=> (R)-Lactate. (R)-S-Lactoylglutathione + H2O <=> Glutathione + (R)-Lactate (R01736, EC 3.1.2.6). Catalysed by hydroxyacylglutathione hydrolase: gloB (U6115_18510).
D-Glucosamine <=> D-Glucosamine 6-phosphate. ATP + D-Glucosamine <=> ADP + D-Glucosamine 6-phosphate (R01961, EC 2.7.1.8). Catalysed by glucosamine kinase: U6115_09950.
Nicotinamide-beta-riboside <=> Nicotinamide. Nicotinamide-beta-riboside + Orthophosphate <=> Nicotinamide + alpha-D-Ribose 1-phosphate (R02294, EC 2.4.2.1). Catalysed by purine-nucleoside phosphorylase: deoD.
Nicotinamide-beta-riboside <=> Nicotinamide D-ribonucleotide. Nicotinamide D-ribonucleotide + H2O <=> Nicotinamide-beta-riboside + Orthophosphate (R02323, EC 3.1.3.5). Catalysed by 5'-nucleotidase: U6115_08195; 5'/3'-nucleotidase: surE; 5'-nucleotidase / UDP-sugar diphosphatase: ushA.
Nicotinamide D-ribonucleotide <=> NAD+. NAD+ + H2O <=> AMP + Nicotinamide D-ribonucleotide (R00103, EC 3.6.1.22). Catalysed by NAD+ diphosphatase: nudC.
Nicotinamide D-ribonucleotide <=> NAD+. ATP + Nicotinamide D-ribonucleotide <=> Diphosphate + NAD+ (R00137, EC 2.7.7.18). Catalysed by nicotinate-nucleotide adenylyltransferase: nadD.
Deoxyuridine <=> dUMP. dUMP + H2O <=> Deoxyuridine + Orthophosphate (R02102, EC 3.1.3.5, 3.1.3.89). Catalysed by 5'-nucleotidase: U6115_08195; 5'/3'-nucleotidase: surE; 5'-nucleotidase: U6115_02780; 5'-nucleotidase / UDP-sugar diphosphatase: ushA.
Deoxyuridine <=> Uracil. Deoxyuridine + Orthophosphate <=> Uracil + 2-Deoxy-D-ribose 1-phosphate (R02484, EC 2.4.2.4, 2.4.2.1). Catalysed by thymidine phosphorylase: deoA; purine-nucleoside phosphorylase: deoD.
(R)-S-Lactoylglutathione <=> Methylglyoxal. (R)-S-Lactoylglutathione <=> Glutathione + Methylglyoxal (R02530, EC 4.4.1.5). Catalysed by lactoylglutathione lyase: gloA (U6115_16555).
beta-D-Fructose 6-phosphate <=> alpha-D-Glucose 6-phosphate. alpha-D-Glucose 6-phosphate <=> beta-D-Fructose 6-phosphate (R02740, EC 5.3.1.9). Catalysed by glucose-6-phosphate isomerase: pgi.
2-Deoxy-D-ribose 5-phosphate <=> D-Glyceraldehyde 3-phosphate. 2-Deoxy-D-ribose 5-phosphate <=> D-Glyceraldehyde 3-phosphate + Acetaldehyde (R01066, EC 4.1.2.4). Catalysed by deoxyribose-phosphate aldolase: deoC (U6115_05890).
2-Deoxy-D-ribose 5-phosphate <=> Deoxyribose. 2-Deoxy-D-ribose 5-phosphate + ADP <=> Deoxyribose + ATP (R02750, EC 2.7.1.15). Catalysed by ribokinase: rbsK.
UDP-N-acetylmuramoyl-L-alanine <=> UDP-N-acetylmuramoyl-L-alanyl-D-glutamate. ATP + UDP-N-acetylmuramoyl-L-alanine + D-Glutamate <=> ADP + Orthophosphate + UDP-N-acetylmuramoyl-L-alanyl-D-glutamate (R02783, EC 6.3.2.9). Catalysed by UDP-N-acetylmuramoylalanine--D-glutamate ligase: murD (U6115_22460).
UDP-N-acetylmuramoyl-L-alanyl-gamma-D-glutamyl-L-lysine <=> UDPMurNAc(oyl-L-Ala-D-gamma-Glu-L-Lys-D-Ala-D-Ala). ATP + UDP-N-acetylmuramoyl-L-alanyl-gamma-D-glutamyl-L-lysine + D-Alanyl-D-alanine <=> ADP + Orthophosphate + UDPMurNAc(oyl-L-Ala-D-gamma-Glu-L-Lys-D-Ala-D-Ala) (R04573, EC 6.3.2.10). Catalysed by UDP-N-acetylmuramoyl-tripeptide--D-alanyl-D-alanine ligase: murF.
UDPMurNAc(oyl-L-Ala-D-gamma-Glu-L-Lys-D-Ala-D-Ala) <=> MurAc(oyl-L-Ala-D-gamma-Glu-L-Lys-D-Ala-D-Ala)-diphospho-undecaprenol. UDPMurNAc(oyl-L-Ala-D-gamma-Glu-L-Lys-D-Ala-D-Ala) + di-trans,poly-cis-Undecaprenyl phosphate <=> UMP + MurAc(oyl-L-Ala-D-gamma-Glu-L-Lys-D-Ala-D-Ala)-diphospho-undecaprenol (R05629, EC 2.7.8.13). Catalysed by phospho-N-acetylmuramoyl-pentapeptide-transferase: mraY.
MurAc(oyl-L-Ala-D-gamma-Glu-L-Lys-D-Ala-D-Ala)-diphospho-undecaprenol <=> Undecaprenyl-diphospho-N-acetylmuramoyl-(N-acetylglucosamine)-L-alanyl-gamma-D-glutamyl-L-lysyl-D-alanyl-D-alanine. MurAc(oyl-L-Ala-D-gamma-Glu-L-Lys-D-Ala-D-Ala)-diphospho-undecaprenol + UDP-N-acetyl-alpha-D-glucosamine <=> Undecaprenyl-diphospho-N-acetylmuramoyl-(N-acetylglucosamine)-L-alanyl-gamma-D-glutamyl-L-lysyl-D-alanyl-D-alanine + UDP (R05662, EC 2.4.1.227). Catalysed by UDP-N-acetylglucosamine--N-acetylmuramyl-(pentapeptide) pyrophosphoryl-undecaprenol N-acetylglucosamine transferase: murG.
XTP <=> Xanthosine 5'-phosphate. XTP + H2O <=> Xanthosine 5'-phosphate + Diphosphate (R02720, EC 3.6.1.66). Catalysed by XTP/dITP diphosphohydrolase: rdgB.
3'-AMP <=> Adenosine. 3'-AMP + H2O <=> Adenosine + Orthophosphate (R01562, EC 3.1.3.6). Catalysed by 5'/3'-nucleotidase: surE.
3'-UMP <=> Uridine. 3'-UMP + H2O <=> Uridine + Orthophosphate (R01877, EC 3.1.3.6). Catalysed by 5'/3'-nucleotidase: surE.
Cyanate <=> Carbamate. Cyanate + H+ + HCO3- <=> CO2 + Carbamate (R03546, EC 4.2.1.104). Catalysed by cyanate lyase: cynS (U6115_04000).
Carbamate <=> Carbamoyl phosphate. ATP + Carbamate <=> ADP + Carbamoyl phosphate (R01395, EC 6.3.5.5). Catalysed by carbamoyl-phosphate synthase large subunit: carB; carbamoyl-phosphate synthase small subunit: carA.
Glutaminyl-tRNA <=> L-Glutamyl-tRNA(Gln). Glutaminyl-tRNA + L-Glutamate + Orthophosphate + ADP <=> L-Glutamyl-tRNA(Gln) + L-Glutamine + ATP + H2O (R03905, EC 6.3.5.7). Catalysed by aspartyl-tRNA(Asn)/glutamyl-tRNA(Gln) amidotransferase subunit B: gatB (U6115_22500); aspartyl-tRNA(Asn)/glutamyl-tRNA(Gln) amidotransferase subunit C: gatC (U6115_22510).
3'-CMP <=> Cytidine. 3'-CMP + H2O <=> Cytidine + Orthophosphate (R02370, EC 3.1.3.6). Catalysed by 5'/3'-nucleotidase: surE.
Se-Methyl-L-selenocysteine <=> Methaneselenol. Se-Methyl-L-selenocysteine + H2O <=> Pyruvate + Ammonia + Methaneselenol (R09366, EC 4.4.1.1). Catalysed by cystathionine gamma-lyase: U6115_20830.
Selenohomocysteine <=> L-Selenomethionine. Selenohomocysteine + 5-Methyltetrahydropteroyltri-L-glutamate <=> L-Selenomethionine + Tetrahydropteroyltri-L-glutamate (R09365, EC 2.1.1.13, 2.1.1.14). Catalysed by 5-methyltetrahydrofolate--homocysteine methyltransferase: metH; 5-methyltetrahydropteroyltriglutamate--homocysteine methyltransferase: metE.
L-Selenomethionine <=> Methaneselenol. L-Selenomethionine + H2O <=> Methaneselenol + Ammonia + 2-Oxobutanoate (R04770, EC 4.4.1.1). Catalysed by cystathionine gamma-lyase: U6115_20830.
Guanosine 3'-phosphate <=> Guanosine. Guanosine 3'-phosphate + H2O <=> Guanosine + Orthophosphate (R02148, EC 3.1.3.6). Catalysed by 5'/3'-nucleotidase: surE.
trans-3-Chloroallyl aldehyde <=> trans-3-Chloro-2-propene-1-ol. trans-3-Chloro-2-propene-1-ol + NAD+ <=> trans-3-Chloroallyl aldehyde + NADH + H+ (R05233, EC 1.1.1.1). Catalysed by S-(hydroxymethyl)glutathione dehydrogenase / alcohol dehydrogenase: U6115_03515; acetaldehyde dehydrogenase / alcohol dehydrogenase: adhE.
cis-3-Chloroallyl aldehyde <=> cis-3-Chloro-2-propene-1-ol. cis-3-Chloro-2-propene-1-ol + NAD+ <=> cis-3-Chloroallyl aldehyde + NADH + H+ (R05234, EC 1.1.1.1). Catalysed by S-(hydroxymethyl)glutathione dehydrogenase / alcohol dehydrogenase: U6115_03515; acetaldehyde dehydrogenase / alcohol dehydrogenase: adhE.
cis-2-Chloro-4-carboxymethylenebut-2-en-1,4-olide <=> 2-Chloromaleylacetate. cis-2-Chloro-4-carboxymethylenebut-2-en-1,4-olide + H2O <=> 2-Chloromaleylacetate (R05511, EC 3.1.1.45). Catalysed by carboxymethylenebutenolidase: U6115_08335.
4-Chlorocatechol <=> 5-Chloro-2-hydroxymuconic semialdehyde. 4-Chlorocatechol + Oxygen <=> 5-Chloro-2-hydroxymuconic semialdehyde (R05406, EC 1.13.11.2). Catalysed by catechol 2,3-dioxygenase: U6115_10305.
L-Allothreonine <=> Glycine. L-Allothreonine <=> Glycine + Acetaldehyde (R06171, EC 4.1.2.48). Catalysed by threonine aldolase: ltaE.
4-Fluoromuconolactone <=> 2-Maleylacetate. 4-Fluoromuconolactone + H2O <=> 2-Maleylacetate + Hydrofluoric acid (R08121, EC 3.1.1.45). Catalysed by carboxymethylenebutenolidase: U6115_08335.
(S)-2-Aminobutanoate <=> gamma-L-Glutamyl-L-2-aminobutyrate. ATP + L-Glutamate + (S)-2-Aminobutanoate <=> ADP + Orthophosphate + gamma-L-Glutamyl-L-2-aminobutyrate (R10993, EC 6.3.2.2). Catalysed by glutamate---cysteine ligase: gshA.
gamma-L-Glutamyl-L-2-aminobutyrate <=> Ophthalmate. ATP + gamma-L-Glutamyl-L-2-aminobutyrate + Glycine <=> ADP + Orthophosphate + Ophthalmate (R10994, EC 6.3.2.3). Catalysed by glutathione synthase: gshB.
Acyl-[acyl-carrier protein] <=> Acyl phosphate. Acyl-[acyl-carrier protein] + Orthophosphate <=> Acyl phosphate + Acyl-carrier protein (R12240, EC 2.3.1.274). Catalysed by phosphate acyltransferase: plsX (U6115_07355).

Other genes on the map
ccoN (U6115_18735): cytochrome c oxidase cbb3-type subunit I [K00404; EC 7.1.1.9]
ccoO (U6115_18740): cytochrome c oxidase cbb3-type subunit II [K00405]
ccoP (U6115_18750): cytochrome c oxidase cbb3-type subunit III [K00406]
petA (U6115_20615): ubiquinol-cytochrome c reductase iron-sulfur subunit [K00411; EC 7.1.1.8]
atpB (U6115_03230): F-type H+-transporting ATPase subunit a [K02108]
atpE (U6115_03235): F-type H+-transporting ATPase subunit c [K02110]
atpA (U6115_03250): F-type H+/Na+-transporting ATPase subunit alpha [K02111; EC 7.1.2.2, 7.2.2.1]
atpD (U6115_03260): F-type H+/Na+-transporting ATPase subunit beta [K02112; EC 7.1.2.2, 7.2.2.1]
atpG (U6115_03255): F-type H+-transporting ATPase subunit gamma [K02115]
ctaD (U6115_02910): cytochrome c oxidase subunit I [K02274; EC 7.1.1.9]
coxB (U6115_02905): cytochrome c oxidase subunit II [K02275; EC 7.1.1.9]
cyoD (U6115_20535): cytochrome o ubiquinol oxidase subunit IV [K02300]
rfaQ (U6115_03865): lipopolysaccharide heptosyltransferase III [K02849; EC 2.4.99.25]
mtgA (U6115_06420): peptidoglycan glycosyltransferase [K03814; EC 2.4.99.28]
pbpC (U6115_12575): penicillin-binding protein 1C [K05367; EC 2.4.99.28]
mrdA (U6115_22530): penicillin-binding protein 2 [K05515; EC 3.4.16.4]

Modules complete in this genome
Valine/isoleucine biosynthesis, pyruvate => valine / 2-oxobutanoate => isoleucine (M00019)
Serine biosynthesis, glycerate-3P => serine (M00020)
Cysteine biosynthesis, serine => cysteine (M00021)
Shikimate pathway, phosphoenolpyruvate + erythrose-4P => chorismate (M00022)
Tryptophan biosynthesis, chorismate => tryptophan (M00023)
Phenylalanine biosynthesis, chorismate => phenylpyruvate => phenylalanine (M00024)
Tyrosine biosynthesis, chorismate => HPP => tyrosine (M00025)
Histidine biosynthesis, PRPP => histidine (M00026)
De novo purine biosynthesis, PRPP + glutamine => IMP (M00048)
Adenine ribonucleotide biosynthesis, IMP => ADP,ATP (M00049)
Pyrimidine ribonucleotide biosynthesis, UMP => UDP/UTP,CDP/CTP (M00052)
Cytochrome c oxidase, cbb3-type (M00156)
beta-Oxidation, acyl-CoA synthesis (M00086)
CMP-KDO biosynthesis, ribulose-5P => CMP-KDO (M00063)
ADP-LDmanHep biosynthesis, sedoheptulose-7P => ADP-LDmanHep (M00064)
Histidine degradation, histidine => N-formiminoglutamate => glutamate (M00045)
NADH:quinone oxidoreductase, prokaryotes (M00144)
Succinate dehydrogenase, prokaryotes (M00149)
Citrate cycle, first carbon oxidation, oxaloacetate => 2-oxoglutarate (M00010)
Citrate cycle, second carbon oxidation, 2-oxoglutarate => oxaloacetate (M00011)
Glyoxylate cycle (M00012)
Glycolysis, core module involving three-carbon compounds (M00002)
Glycolysis (Embden-Meyerhof pathway), glucose => pyruvate (M00001)
Ubiquinone biosynthesis, prokaryotes, chorismate (+ polyprenyl-PP) => ubiquinol (M00117)
Glutathione biosynthesis, glutamate => glutathione (M00118)
Pentose phosphate pathway, non-oxidative phase, fructose-6P => ribose-5P (M00007)
Entner-Doudoroff pathway, glucose-6P => glyceraldehyde-3P + pyruvate (M00008)
Proline biosynthesis, glutamate => proline (M00015)
Lysine biosynthesis, succinyl-DAP pathway, aspartate => lysine (M00016)
Coenzyme A biosynthesis, pantothenate => CoA (M00120)
Heme biosynthesis, plants and bacteria, glutamate => heme (M00121)
Cobalamin biosynthesis, cobyrinate a,c-diamide => cobalamin (M00122)
Biotin biosynthesis, pimeloyl-ACP/CoA => biotin (M00123)
Cytochrome bc1 complex respiratory unit (M00151)
Cytochrome c oxidase, prokaryotes (M00155)
UDP-Glc biosynthesis, Glc => UDP-Glc (M00549)
Isoleucine biosynthesis, threonine => 2-oxobutanoate => isoleucine (M00570)
Pimeloyl-ACP biosynthesis, BioC-BioH pathway, malonyl-ACP => pimeloyl-ACP (M00572)
F-type ATPase, prokaryotes and chloroplasts (M00157)
Phosphate acetyltransferase-acetate kinase pathway, acetyl-CoA => acetate (M00579)
Leucine biosynthesis, 2-oxoisovalerate => 2-oxoisocaproate (M00432)
Fatty acid biosynthesis, elongation (M00083)
Phosphatidylcholine (PC) biosynthesis, PE => PC (M00091)
Phosphatidylethanolamine (PE) biosynthesis, PA => PS => PE (M00093)
dTDP-L-Rha biosynthesis, Glc-1P => dTDP-L-Rha (M00793)
Arginine succinyltransferase pathway, arginine => glutamate (M00879)
Lipoic acid biosynthesis, plants and bacteria, octanoyl-ACP => dihydrolipoyl-E2/H (M00881)
Pyrimidine deoxyribonucleotide biosynthesis, UDP => dTTP (M00938)
Proline degradation, proline => glutamate (M00970)
UDP-GlcNAc biosynthesis, prokaryotes, Fru-6P => UDP-GlcNAc (M00909)
UDP-MurNAc biosynthesis, Fru-6P => UDP-MurNAc (M00995)
PreQ1 biosynthesis, GTP => 7-Aminomethyl-7-deazaguanine (M00988)
Methylcitrate cycle (M00982)
